One subsystem of filtered-Reactions.tbl (DriesClose/Validation-PaRMMoSaHN), a genome-scale metabolic model of an organism or community that the file does not name: 8 reactions and 7 genes.

- NH3 + Chorismate → Pyruvate + H+ + H2O + Anthranilate in the cytosol. chorismate pyruvate-lyase (amino-accepting; anthranilate-forming) (EC 4.1.3.27), encoded by KMAKEL_14850 and KMAKEL_14855.
- PRPP + Anthranilate → H+ + PPi + N-5-phosphoribosyl-anthranilate in the cytosol. N-(5-Phospho-D-ribosyl)anthranilate:pyrophosphate phosphoribosyl-transferase (EC 2.4.2.18), encoded by KMAKEL_14860.
- N-5-phosphoribosyl-anthranilate ⇌ 1-(2-carboxyphenylamino)-1-deoxyribulose 5-phosphate in the cytosol. N-(5-Phospho-beta-D-ribosyl)anthranilate ketol-isomerase (EC 5.3.1.24), encoded by KMAKEL_14870.
- H+ + 1-(2-carboxyphenylamino)-1-deoxyribulose 5-phosphate → CO2 + H2O + Indoleglycerol phosphate in the cytosol. 1-(2-Carboxyphenylamino)-1-deoxy-D-ribulose-5-phosphate carboxy-lyase(cyclizing) (EC 4.1.1.48), encoded by KMAKEL_14865.
- Indoleglycerol phosphate ⇌ indol + Glyceraldehyde3-phosphate in the cytosol. (1S,2R)-1-C-(indol-3-yl)glycerol 3-phosphate D-glyceraldehyde-3-phosphate-lyase (EC 4.2.1.20), encoded by KMAKEL_14875 and KMAKEL_14880.
- L-Serine + indol → H2O + L-Tryptophan in the cytosol. L-serine hydro-lyase (adding indole; L-tryptophan-forming) (EC 4.2.1.20), encoded by KMAKEL_14875 and KMAKEL_14880.
- L-Serine + Indoleglycerol phosphate → H2O + L-Tryptophan + Glyceraldehyde3-phosphate in the cytosol. L-serine hydro-lyase [adding 1-C-(indol-3-yl)glycerol 3-phosphate; L-tryptophan and glyceraldehyde-3-phosphate-forming] (EC 4.2.1.20), encoded by KMAKEL_14875 and KMAKEL_14880.
- L-Glutamine + Chorismate → Pyruvate + H+ + L-Glutamate + Anthranilate in the cytosol. Chorismate pyruvate-lyase (amino-accepting) (EC 4.1.3.27), encoded by KMAKEL_14850 and KMAKEL_14855.

Subsystem: TRPSYN-PWY2